Cardiolipin Biosynthesis CL(18:1(9Z)/16:0/18:4(6Z,9Z,12Z,15Z)/18:2(9Z,12Z)) (SMP0214125)

Organism: Homo sapiens
Category: Metabolite Pathway / Metabolic

Description
Cardiolipin (CL) is an important component of the inner mitochondrial membrane where it constitutes about 20% of the total lipid composition. It is essential for the optimal function of numerous enzymes that are involved in mitochondrial energy metabolism (Wikipedia). Cardiolipin biosynthesis occurs mainly in the mitochondria, but there also exists an alternative synthesis route for CDP-diacylglycerol that takes place in the endoplasmic reticulum. This second route may supplement this pathway. All membrane-localized enzymes are coloured dark green in the image. First, dihydroxyacetone phosphate (or glycerone phosphate) from glycolysis is used by the cytosolic enzyme glycerol-3-phosphate dehydrogenase [NAD(+)] to synthesize sn-glycerol 3-phosphate. Second, the mitochondrial outer membrane enzyme glycerol-3-phosphate acyltransferase esterifies an acyl-group to the sn-1 position of sn-glycerol 3-phosphate to form 1-acyl-sn-glycerol 3-phosphate (lysophosphatidic acid or LPA). Third, the enzyme 1-acyl-sn-glycerol-3-phosphate acyltransferase converts LPA into phosphatidic acid (PA or 1,2-diacyl-sn-glycerol 3-phosphate) by esterifying an acyl-group to the sn-2 position of the glycerol backbone. PA is then transferred to the inner mitochondrial membrane to continue cardiolipin synthesis. Fourth, magnesium-dependent phosphatidate cytidylyltransferase catalyzes the conversion of PA into CDP-diacylglycerol. Fifth, CDP-diacylglycerol--glycerol-3-phosphate 3-phosphatidyltransferase synthesizes phosphatidylglycerophosphate (PGP). Sixth, phosphatidylglycerophosphatase and protein-tyrosine phosphatase dephosphorylates PGP to form phosphatidylglycerol (PG). Last, cardiolipin synthase catalyzes the synthesis of cardiolipin by transferring a phosphatidyl group from a second CDP-diacylglycerol to PG. It requires a divalent metal cation cofactor.

Reactions among these elements
1. Cytidine triphosphate + PA(18:1(9Z)/16:0) => Pyrophosphate + CDP-DG(18:1(9Z)/16:0); catalyst: Phosphatidate cytidylyltransferase 2 (CDS2)
2. Dihydroxyacetone phosphate + NADH => Glycerol 3-phosphate + NAD; catalyst: Glycerol-3-phosphate dehydrogenase [NAD(+)], cytoplasmic (GPD1)
3. CDP-DG(18:1(9Z)/16:0) + Glycerol 3-phosphate => PGP(18:1(9Z)/16:0) + Cytidine monophosphate; catalyst: CDP-diacylglycerol--glycerol-3-phosphate 3-phosphatidyltransferase, mitochondrial (PGS1)
4. Oleoyl-CoA + Glycerol 3-phosphate => Coenzyme A + LysoPA(18:1(9Z)/0:0); catalyst: Glycerol-3-phosphate acyltransferase (GPAM), glycerol-3-phosphate acyltransferase

Proteins
Glycerol-3-phosphate dehydrogenase [NAD(+)], cytoplasmic (GPD1, P21695); 1-Acyl-sn-glycerol-3-phosphate acyltransferase epsilon (AGPAT5, Q9NUQ2); Phosphatidate cytidylyltransferase 2 (CDS2, O95674); CDP-diacylglycerol--glycerol-3-phosphate 3-phosphatidyltransferase, mitochondrial (PGS1, Q32NB8); Phosphatidylglycerophosphatase and protein-tyrosine phosphatase 1 (PTPMT1, Q8WUK0); Cardiolipin synthase (CRLS1, Q9UJA2); Glycerol-3-phosphate acyltransferase

Genes in the diagram
GPAM

Metabolites
CDP-DG(18:1(9Z)/16:0); Coenzyme A; Cytidine monophosphate; Cytidine triphosphate; Dihydroxyacetone phosphate; Glycerol 3-phosphate; Hydrogen Ion; LysoPA(18:1(9Z)/0:0); NAD; NADH; Oleoyl-CoA; PA(18:1(9Z)/16:0); PG(16:0/16:0); PGP(18:1(9Z)/16:0); Phosphate; Pyrophosphate; Water

References
PMID 16678169, PMID 21173190, PMID 22409430, PMID 16460752, PMID 24549054, PMID 7772607, PMID 14702039, PMID 17974005